One subsystem of AGORA2 Bacillus cereus AND1407, a genome-scale metabolic model of Bacillus cereus AND1407, version 2.01: 15 reactions and 39 genes.

reaction | equation | compartment | EC | gene rule | PMID
2-Hydroxybutyrate:NAD+ Oxidoreductase | 2-Hydroxybutyrate + NAD+ <-> 2-Oxobutanoate + H+ + NADH | cytosol | 1.1.1.27 | WP_000715326.1 or WP_000820657.1 or WP_000715338.1 or IC5_RS04965 or IC5_RS22535 or IC5_RS11165 | -
2-Oxobutanoate formate lyase | 2-Oxobutanoate + CoA -> Formate + Propanoyl-CoA | cytosol | 2.3.1.54 | IC5_RS23200 | -
2-Methylcitrate Synthase | H2O + Oxaloacetate + Propanoyl-CoA -> 2-methylcitrate(3-) + CoA + H+ | cytosol | 2.3.3.5 | IC5_RS06745 or IC5_RS01365 | -
2-methylcitrate dehydratase | 2-methylcitrate(3-) -> (Z)-but-2-ene-1,2,3-tricarboxylate + H2O | cytosol | 4.2.1.79 | IC5_RS06750 or WP_000598128.1 | -
2-Methylisocitrate Dehydratase | (Z)-but-2-ene-1,2,3-tricarboxylate + H2O <-> (2S,3R)-3-hydroxybutane-1,2,3-tricarboxylate | cytosol | 4.2.1.99 | IC5_RS18245 | -
methylisocitrate lyase | (2S,3R)-3-hydroxybutane-1,2,3-tricarboxylate <-> Pyruvate + Succinate | cytosol | 4.1.3.30 | IC5_RS06755 or WP_000312630.1 | -
Malonyl CoA pyruvate carboxytransferase | Malonyl-CoA + Pyruvate <-> Acetyl-CoA + Oxaloacetate | cytosol | - | IC5_RS16895 or WP_000018849.1 | -
S 2 Methyl 3 oxopropanoyl CoA pyruvate carboxyltransferase | (S)-methylmalonyl-CoA(5-) + Pyruvate <-> Oxaloacetate + Propanoyl-CoA | cytosol | - | WP_000018849.1 or IC5_RS16895 | -
Propanoyl-CoA:acetyl-CoA C-acyltransferase | choloyl-CoA(4-) + Propanoyl-CoA <-> 3alpha,7alpha,12alpha-trihydroxy-24-oxo-5beta-cholestan-26-oyl-CoA(4-) + CoA | cytosol | - | WP_001084170.1 | -
Phosphate acetyltransferase | phosphate + Propanoyl-CoA -> CoA + Propanoyl phosphate | cytosol | 2.3.1.8 | IC5_RS20665 or WP_000067213.1 | -
Propionate kinase | ADP + Propanoyl phosphate <-> ATP + Propionate | cytosol | 2.7.2.1 | WP_000034576.1 or IC5_RS12345 | -
Acetate Coenzyme A Ligase (ADP-Forming) | ATP + CoA + Propionate -> ADP + phosphate + Propanoyl-CoA | cytosol | 6.2.1.13 | IC5_RS12220 and unknown gene | -
Acetoacetyl Coenzyme A:Acetate Coa-Transferase | Acetoacetate + ATP + CoA -> Acetoacetyl-CoA + AMP + Diphosphate | cytosol | 6.2.1.16 | (WP_001055180.1 or IC5_RS24570 or IC5_RS18160 or IC5_RS19185 or WP_000414721.1 or IC5_RS01195 or WP_000281995.1 or WP_000980190.1 or IC5_RS00215 or IC5_RS12925) and IC5_RS07515 | -
ATP:branched-chain-fatty-acid 1-phosphotransferase | ATP + H+ + Isobutyrate, 2-Methylpropanoate <-> 2-Methylpropanoyl phosphate + ADP | cytosol | - | WP_000448044.1 or WP_000692473.1 | -
3-Oxopropanoate:NADP+ oxidoreductase (decarboxylating, CoA-acetylating) | CoA + 3-oxopropanoate + NADP+ <-> H+ + Malonyl-CoA + NADPH | cytosol | - | WP_001290627.1 or IC5_RS17345 or IC5_RS07145 or WP_000414848.1 | -

Genes: WP_000715326.1, WP_000820657.1, WP_000715338.1, IC5_RS04965, IC5_RS22535, IC5_RS11165, WP_001055180.1, IC5_RS24570, IC5_RS18160, IC5_RS19185, WP_000414721.1, IC5_RS01195, WP_000281995.1, WP_000980190.1, IC5_RS00215, IC5_RS12925, IC5_RS07515, IC5_RS12220, WP_000448044.1, WP_000692473.1, IC5_RS16895, WP_000018849.1, IC5_RS06750, WP_000598128.1, IC5_RS06755, WP_000312630.1, IC5_RS06745, IC5_RS01365, IC5_RS18245, WP_001290627.1, IC5_RS17345, IC5_RS07145, WP_000414848.1, IC5_RS23200, WP_000034576.1, IC5_RS12345, WP_001084170.1, IC5_RS20665, WP_000067213.1

Subsystem: Propanoate metabolism